iCTH667 (maranasgroup/iCTH669): Valine, leucine, and isoleucine metabolism
Organism: an organism or community that the file does not name
12 reactions and 12 genes.
The model file names no subsystems; reactions are grouped by the subsystem or pathway that their identifiers have in BiGG, VMH, KEGG or MetaCyc, so a group may be only a fragment of its pathway.

reaction | equation | compartment | EC | gene rule | PMID
IPPMIa: 3-isopropylmalate dehydratase | 3 Isopropylmalate c <-> 2 Isopropylmaleate c + H2O_c | cytosol | 4.2.1.33 | CLO1313_RS14655_CDS_1 or CLO1313_RS14650_CDS_1 | -
IPPMIb: 2-isopropylmalate hydratase | 2 Isopropylmalate c <-> 2 Isopropylmaleate c + H2O_c | cytosol | 4.2.1.33 | CLO1313_RS14655_CDS_1 or CLO1313_RS14650_CDS_1 | -
IPPS: 2-isopropylmalate synthase | 3 Methyl 2 oxobutanoate c + Acetyl CoA c + H2O_c -> 2 Isopropylmalate c + CoA_c + H plus c | cytosol | 2.3.3.13 | CLO1313_RS04395_CDS_1 or CLO1313_RS00545_CDS_1 or CLO1313_RS03665_CDS_1 | -
ACLS: Acetolactate synthase | H plus c + 2 Pyruvate_c -> ALCTT_c + CO2_c | cytosol | 2.2.1.6 | (CLO1313_RS00530_CDS_1 and CLO1313_RS00535_CDS_1) or CLO1313_RS01575_CDS_1 | -
KARA1: Ketol-acid reductoisomerase (2,3-dihydroxy-3-methylbutanoate) | ALCTT_c + H plus c + NADPH_c -> 2 3 Dihydroxy isovalerate c + NADP_c | cytosol | 1.1.1.86 | CLO1313_RS00540_CDS_1 | -
DHAD1: Dihydroxy-acid dehydratase (2,3-dihydroxy-3-methylbutanoate) | 2 3 Dihydroxy isovalerate c -> 3 Methyl 2 oxobutanoate c + H2O_c | cytosol | 4.2.1.9 | CLO1313_RS01570_CDS_1 | -
VALTA: Valine transaminase | 2 Oxoglutarate c + L Valine c <-> 3 Methyl 2 oxobutanoate c + L Glutamate c | cytosol | 2.6.1.6, 2.6.1.42 | CLO1313_RS06910_CDS_1 | -
LEUTA: Leucine transaminase | 4MOP_c + L Glutamate c -> 2 Oxoglutarate c + L Leucine c | cytosol | 2.6.1.6, 2.6.1.42, 2.6.1.67 | CLO1313_RS06910_CDS_1 | -
ILETA: Isoleucine transaminase | 2 Oxoglutarate c + L Isoleucine c <-> 3MOP_c + L Glutamate c | cytosol | 2.6.1.42 | CLO1313_RS06910_CDS_1 | -
IPMD: 3-isopropylmalate dehydrogenase | 3 Isopropylmalate c + NAD_c <-> 2 isopropyl 3 oxosuccinate c + H plus c + NADH_c | cytosol | 1.1.1.85 | CLO1313_RS14645_CDS_1 | -
OMCDC: 2-Oxo-4-methyl-3-carboxypentanoate decarboxylation | 2 isopropyl 3 oxosuccinate c + H plus c -> 4MOP_c + CO2_c | cytosol | 1.1.1.85 | CLO1313_RS14645_CDS_1 | -
DHAD2: Dihydroxy acid dehydratase  2 3 dihydroxy 3 methylpentanoate | 2 3 Dihydroxy 3 methylvalerate c -> 3MOP_c + H2O_c | cytosol | 4.2.1.9 | CLO1313_RS01570_CDS_1 | -

Genes: CLO1313_RS00530_CDS_1, CLO1313_RS00535_CDS_1, CLO1313_RS01575_CDS_1, CLO1313_RS06910_CDS_1, CLO1313_RS01570_CDS_1, CLO1313_RS04395_CDS_1, CLO1313_RS00545_CDS_1, CLO1313_RS03665_CDS_1, CLO1313_RS00540_CDS_1, CLO1313_RS14655_CDS_1, CLO1313_RS14650_CDS_1, CLO1313_RS14645_CDS_1